A KEGG organism pathway
Organism: Latilactobacillus sakei subsp. sakei (Prokaryotes > Bacteria > Bacilli > Latilactobacillus)
Projected from a reference pathway through KEGG orthologs, so not all of it need apply to this organism.

Reaction sequence 1
(1) alpha-D-Glucose => alpha-D-Glucose 6-phosphate. ATP + alpha-D-Glucose <=> ADP + alpha-D-Glucose 6-phosphate (R01786, EC 2.7.1.2). Catalysed by glucokinase: glk (LCA_1329).
(2) alpha-D-Glucose 6-phosphate <=> D-Fructose 6-phosphate (R13199, EC 5.3.1.9). Catalysed by glucose-6-phosphate isomerase: pgi (LCA_1179).
(3) D-Fructose 6-phosphate => D-Fructose 1,6-bisphosphate. ATP + D-Fructose 6-phosphate <=> ADP + D-Fructose 1,6-bisphosphate (R00756, EC 2.7.1.11). Catalysed by 6-phosphofructokinase 1: pfk (LCA_1033).
(4) D-Fructose 1,6-bisphosphate <=> Glycerone phosphate + D-Glyceraldehyde 3-phosphate (R01068, EC 4.1.2.13). Catalysed by fructose-bisphosphate aldolase, class II: fba (LCA_1527).
(5) Glycerone phosphate <=> D-Glyceraldehyde 3-phosphate. D-Glyceraldehyde 3-phosphate <=> Glycerone phosphate (R01015, EC 5.3.1.1). Catalysed by triosephosphate isomerase (TIM): tpi (LCA_0606).
(6) D-Glyceraldehyde 3-phosphate <=> 3-Phospho-D-glyceroyl phosphate. D-Glyceraldehyde 3-phosphate + Orthophosphate + NAD+ <=> 3-Phospho-D-glyceroyl phosphate + NADH + H+ (R01061, EC 1.2.1.12). Catalysed by glyceraldehyde 3-phosphate dehydrogenase (phosphorylating): gap (LCA_0604).
(7) 3-Phospho-D-glyceroyl phosphate <=> 3-Phospho-D-glycerate. ATP + 3-Phospho-D-glycerate <=> ADP + 3-Phospho-D-glyceroyl phosphate (R01512, EC 2.7.2.3). Catalysed by phosphoglycerate kinase: pgk (LCA_0605).
(8) 3-Phospho-D-glycerate <=> 2-Phospho-D-glycerate. 2-Phospho-D-glycerate <=> 3-Phospho-D-glycerate (R01518, EC 5.4.2.11). Catalysed by 2,3-bisphosphoglycerate-dependent phosphoglycerate mutase: gpm1 (LCA_0100), gpm3 (LCA_0206).
(9) 2-Phospho-D-glycerate <=> Phosphoenolpyruvate. 2-Phospho-D-glycerate <=> Phosphoenolpyruvate + H2O (R00658, EC 4.2.1.11). Catalysed by enolase 1/2/3: eno (LCA_0607).
(10) Phosphoenolpyruvate => Pyruvate. ATP + Pyruvate <=> ADP + Phosphoenolpyruvate (R00200, EC 2.7.1.40). Catalysed by pyruvate kinase: pyk (LCA_1032).

Reaction sequence 2
(1) beta-D-Glucose 6-phosphate => D-Glucono-1,5-lactone 6-phosphate. beta-D-Glucose 6-phosphate + NADP+ <=> D-Glucono-1,5-lactone 6-phosphate + NADPH + H+ (R02736, EC 1.1.1.363, 1.1.1.49). Catalysed by glucose-6-phosphate 1-dehydrogenase: zwf (LCA_0381). Alternatively: beta-D-Glucose 6-phosphate + NAD+ <=> D-Glucono-1,5-lactone 6-phosphate + NADH + H+ (R10907, EC 1.1.1.363). Catalysed by glucose-6-phosphate 1-dehydrogenase: zwf.
(2) D-Glucono-1,5-lactone 6-phosphate => 6-Phospho-D-gluconate. D-Glucono-1,5-lactone 6-phosphate + H2O <=> 6-Phospho-D-gluconate (R02035, EC 3.1.1.31). Catalysed by 6-phosphogluconolactonase: LCA_0470.
(3) 6-Phospho-D-gluconate => D-Ribulose 5-phosphate. 6-Phospho-D-gluconate + NADP+ <=> D-Ribulose 5-phosphate + CO2 + NADPH + H+ (R01528, EC 1.1.1.44). Catalysed by 6-phosphogluconate dehydrogenase: gntZ (LCA_0297), gndA (LCA_1385). Alternatively: 6-Phospho-D-gluconate + NAD+ <=> D-Ribulose 5-phosphate + CO2 + NADH + H+ (R10221, EC 1.1.1.343). Catalysed by 6-phosphogluconate dehydrogenase: gntZ, gndA.

Reaction sequence 3
(1) Acetyl-CoA <=> Acetyl phosphate. Acetyl-CoA + Orthophosphate <=> CoA + Acetyl phosphate (R00230, EC 2.3.1.8). Catalysed by phosphate acetyltransferase: pta (LCA_1343).
(2) Acetyl phosphate <=> Acetate. ATP + Acetate <=> ADP + Acetyl phosphate (R00315, EC 2.7.2.1). Catalysed by acetate kinase: ack1 (LCA_0198), ack2 (LCA_1298), ack3 (LCA_1668).

Reaction sequence 4 (genes listed for only part of it)
(1) beta-D-Glucose 6-phosphate => D-Glucono-1,5-lactone 6-phosphate. Reaction R02736 (zwf), as in step 1 of reaction sequence 2. Alternatively: Reaction R10907 (zwf), as in step 1 of reaction sequence 2.
(2) D-Glucono-1,5-lactone 6-phosphate => 6-Phospho-D-gluconate. Reaction R02035 (LCA_0470), as in step 2 of reaction sequence 2.
(3) 6-Phospho-D-gluconate => D-Ribulose 5-phosphate. Reaction R01528 (gntZ, gndA), as in step 3 of reaction sequence 2. Alternatively: Reaction R10221 (gntZ, gndA), as in step 3 of reaction sequence 2.
(4) D-Ribulose 5-phosphate <=> D-Xylulose 5-phosphate (R01529, EC 5.1.3.1). Catalysed by ribulose-phosphate 3-epimerase: rpe (LCA_0694).
(5) From the product of step 3: D-Ribulose 5-phosphate <=> D-Ribose 5-phosphate. D-Ribose 5-phosphate <=> D-Ribulose 5-phosphate (R01056, EC 5.3.1.6). Catalysed by ribose 5-phosphate isomerase A: rpiA (LCA_1685).
(6) D-Ribose 5-phosphate + D-Xylulose 5-phosphate <=> Sedoheptulose 7-phosphate + D-Glyceraldehyde 3-phosphate. Reaction R01641. No gene is listed for this step.
(7) Sedoheptulose 7-phosphate + D-Glyceraldehyde 3-phosphate <=> D-Erythrose 4-phosphate + D-Fructose 6-phosphate. Reaction R08575. No gene is listed for this step.
(8) D-Erythrose 4-phosphate + D-Xylulose 5-phosphate <=> D-Fructose 6-phosphate + D-Glyceraldehyde 3-phosphate. Reaction R01067. No gene is listed for this step.
(9) D-Fructose 6-phosphate <=> alpha-D-Glucose 6-phosphate. Reaction R13199 (pgi), as in step 2 of reaction sequence 1.
(10) alpha-D-Glucose 6-phosphate <=> beta-D-Glucose 6-phosphate (R02739, EC 5.3.1.9). Catalysed by glucose-6-phosphate isomerase: pgi.

Further reactions
* Acetyl-CoA => Malonyl-CoA. ATP + Acetyl-CoA + HCO3- <=> ADP + Orthophosphate + Malonyl-CoA (R00742, EC 6.4.1.2). Catalysed by acetyl-CoA carboxylase, biotin carboxylase subunit: accC (LCA_0820); acetyl-CoA carboxylase carboxyl transferase subunit alpha: accA (LCA_0822); acetyl-CoA carboxylase carboxyl transferase subunit beta: accD (LCA_0821); acetyl-CoA carboxylase biotin carboxyl carrier protein: accB (LCA_0818).
* Acetoacetyl-CoA <=> Acetyl-CoA. 2 Acetyl-CoA <=> CoA + Acetoacetyl-CoA (R00238, EC 2.3.1.9). Catalysed by acetyl-CoA C-acetyltransferase: LCA_1486.
* D-Erythrose 4-phosphate + Glycerone phosphate => Sedoheptulose 1,7-bisphosphate. Sedoheptulose 1,7-bisphosphate <=> Glycerone phosphate + D-Erythrose 4-phosphate (R01829, EC 4.1.2.13). Catalysed by fructose-bisphosphate aldolase, class II: fba.
* Pyruvate => Phosphoenolpyruvate. ATP + Pyruvate + Orthophosphate <=> AMP + Phosphoenolpyruvate + Diphosphate (R00206, EC 2.7.9.1). Catalysed by pyruvate, orthophosphate dikinase: ppdK (LCA_1141).
* Hydrogen peroxide => Oxygen. 2 Hydrogen peroxide <=> Oxygen + 2 H2O (R00009, EC 1.11.1.6). Catalysed by catalase: katA (LCA_0171).
* Glycine => L-Serine. 5,10-Methylenetetrahydrofolate + Glycine + H2O <=> Tetrahydrofolate + L-Serine (R00945, EC 2.1.2.1). Catalysed by glycine hydroxymethyltransferase: glyA (LCA_1134).
* Glycine => Ammonia. Glycine + Tetrahydrofolate + NAD+ <=> 5,10-Methylenetetrahydrofolate + Ammonia + CO2 + NADH + H+ (R01221, EC 1.4.1.27). Catalysed by dihydrolipoyl dehydrogenase: pdhD (LCA_1082).
* Formate + Tetrahydrofolate => 10-Formyltetrahydrofolate. Tetrahydrofolate + Formate + ATP <=> ADP + Orthophosphate + 10-Formyltetrahydrofolate (R00943, EC 6.3.4.3). Catalysed by formate--tetrahydrofolate ligase: fhs (LCA_0947).
* 10-Formyltetrahydrofolate => 5,10-Methenyltetrahydrofolate. 5,10-Methenyltetrahydrofolate + H2O <=> 10-Formyltetrahydrofolate + H+ (R01655, EC 3.5.4.9). Catalysed by methylenetetrahydrofolate dehydrogenase (NADP+) / methenyltetrahydrofolate cyclohydrolase: folD (LCA_0676).
* 5,10-Methenyltetrahydrofolate => 5,10-Methylenetetrahydrofolate. 5,10-Methylenetetrahydrofolate + NADP+ <=> 5,10-Methenyltetrahydrofolate + NADPH (R01220, EC 1.5.1.5). Catalysed by methylenetetrahydrofolate dehydrogenase (NADP+) / methenyltetrahydrofolate cyclohydrolase: folD.
* 2-Dehydro-3-deoxy-D-gluconate => 2-Dehydro-3-deoxy-6-phospho-D-gluconate. ATP + 2-Dehydro-3-deoxy-D-gluconate <=> ADP + 2-Dehydro-3-deoxy-6-phospho-D-gluconate (R01541, EC 2.7.1.45). Catalysed by 2-dehydro-3-deoxygluconokinase: kdgK (LCA_0291).
* Dihydrolipoylprotein => Lipoylprotein. Dihydrolipoylprotein + NAD+ <=> Lipoylprotein + NADH + H+ (R03815, EC 1.8.1.4). Catalysed by dihydrolipoyl dehydrogenase: pdhD.
* D-Ribose 5-phosphate <=> 5-Phospho-alpha-D-ribose 1-diphosphate. ATP + D-Ribose 5-phosphate <=> AMP + 5-Phospho-alpha-D-ribose 1-diphosphate (R01049, EC 2.7.6.1). Catalysed by ribose-phosphate pyrophosphokinase: prs (LCA_1646).
* Pyruvate => Acetyl-CoA. Pyruvate + CoA + NAD+ <=> Acetyl-CoA + CO2 + NADH + H+ (R00209, EC 1.2.1.104). Catalysed by pyruvate dehydrogenase E1 component subunit alpha: pdhA (LCA_1085); pyruvate dehydrogenase E1 component subunit beta: pdhB (LCA_1084); dihydrolipoyl dehydrogenase: pdhD; pyruvate dehydrogenase E2 component (dihydrolipoyllysine-residue acetyltransferase): pdhC (LCA_1083).
* 2-Oxoglutarate => Succinyl-CoA. 2-Oxoglutarate + CoA + NAD+ <=> Succinyl-CoA + CO2 + NADH + H+ (R08549, EC 1.2.1.105). Catalysed by dihydrolipoyl dehydrogenase: pdhD.
* alpha-D-Glucose 6-phosphate <=> beta-D-Fructose 6-phosphate (R02740, EC 5.3.1.9). Catalysed by glucose-6-phosphate isomerase: pgi.
* L-Serine => Ammonia + Pyruvate. L-Serine <=> Pyruvate + Ammonia (R00220, EC 4.3.1.17, 4.3.1.19). Catalysed by L-serine dehydratase: sdhB (LCA_0316), sdhA (LCA_0317); threonine dehydratase: tdcB (LCA_0572).
* Ammonia => Carbamoyl phosphate. ATP + Ammonia + HCO3- <=> ADP + Carbamoyl phosphate + H2O (R00150, EC 2.7.2.2). Catalysed by carbamate kinase: LCA_0071, arcC (LCA_0372).
* D-Gluconic acid => 6-Phospho-D-gluconate. ATP + D-Gluconic acid <=> ADP + 6-Phospho-D-gluconate (R01737, EC 2.7.1.12). Catalysed by gluconokinase: gntK (LCA_0298).

The pathway described above: Carbon metabolism - Latilactobacillus sakei subsp. sakei
KEGG pathway lsa01200
Class: Pathway map

Modules complete in this genome
* Glycolysis, core module involving three-carbon compounds (M00002)
* PRPP biosynthesis, ribose-5P => PRPP (M00005)
* Pentose phosphate pathway, oxidative phase, glucose-6P => ribulose-5P (M00006)
* Glycolysis (Embden-Meyerhof pathway), glucose => pyruvate (M00001)
* Phosphate acetyltransferase-acetate kinase pathway, acetyl-CoA => acetate (M00579)
* Pyruvate oxidation, pyruvate => acetyl-CoA (M00307)
